Riboflavin metabolism in Bacillus subtilis subsp. subtilis str. 168
Subsystem of Bacillus subtilis subsp. subtilis str. 168_GCF_000009045.1.seed (wupeng1998/PEAR), a genome-scale metabolic model of Bacillus subtilis subsp. subtilis str. 168. It holds 10 reactions and 7 genes.
The model file names no subsystems; reactions are grouped by the subsystem or pathway that their identifiers have in BiGG, VMH, KEGG or MetaCyc, so a group may be only a fragment of its pathway.

reaction | equation | compartment | EC | gene rule | PMID
rxn05040_c0: D-ribulose 5-phosphate formate-lyase (L-3,4-dihydroxybutan-2-one 4-phosphate-forming) | D-Ribulose5-phosphate => Formate + H+ + 3-4-dihydroxy-2-butanone4-phosphate | cytosol | 4.1.99.12 | ribBA [NP_390207.1] | -
rxn03080_c0: 5-amino-6-(D-ribitylamino)uracil butanedionetransferase | 4--1-D-Ribitylamino-5-aminouracil + 3-4-dihydroxy-2-butanone4-phosphate => 2 H2O + Phosphate + H+ + 6-7-Dimethyl-8--1-D-ribityllumazine | cytosol | 2.5.1.78 | ribH [NP_390206.1] | -
rxn00048_c0: 6,7-Dimethyl-8-(1-D-ribityl)lumazine:6,7-dimethyl-8-(1-D-ribityl)lumazine 2,3-butanediyltransferase | H+ + 2 6-7-Dimethyl-8--1-D-ribityllumazine => Riboflavin + 4--1-D-Ribitylamino-5-aminouracil | cytosol | 2.5.1.9 | ribE [NP_390208.1] | -
rxn00392_c0: ATP:riboflavin 5'-phosphotransferase | ATP + Riboflavin => ADP + FMN + H+ | cytosol | 2.7.1.26 | ribC [NP_389549.1] or ribR [NP_390808.1] | -
rxn00122_c0: ATP:FMN adenylyltransferase | ATP + FMN => PPi + FAD | cytosol | 2.7.7.2 | ribC [NP_389549.1] | -
rxn00300_c0: GTP 7,8-8,9-dihydrolase (diphosphate-forming) | 3 H2O + GTP => PPi + Formate + 3 H+ + 2,5-Diamino-6-(5'-phosphoribosylamino)-4-pyrimidineone | cytosol | 3.5.4.25 | ribBA [NP_390207.1] | -
rxn02475_c0: 2,5-Diamino-6-hydroxy-4-(5-phosphoribosylamino)-pyrimidine 2-aminohydrolase | H2O + H+ + 2,5-Diamino-6-(5'-phosphoribosylamino)-4-pyrimidineone => NH3 + 5-Amino-6--5-phosphoribosylaminouracil | cytosol | 3.5.4.26 | ribD [NP_390209.1] | -
rxn02474_c0: 5-amino-6-(5-phosphoribitylamino)uracil:NADP+ 1'-oxidoreductase | NADP + 5-Amino-6--5-phosphoribitylaminouracil <=> NADPH + H+ + 5-Amino-6--5-phosphoribosylaminouracil | cytosol | 1.1.1.193 | ribD [NP_390209.1] | -
rxn10506_c0: 2,5-diamino-6-ribitylamino-4(3H)-pyrimidinone 5'-phosphate deaminase | H2O + H+ + 2,5-diamino-6-ribitylamino-4(3H)-pyrimidinone 5'-phosphate => NH3 + 5-Amino-6--5-phosphoribitylaminouracil | cytosol | 3.5.4.- | ribD [NP_390209.1] | -
rxn05039_c0: pyrimidine phosphatase | H2O + 5-Amino-6--5-phosphoribitylaminouracil => Phosphate + 4--1-D-Ribitylamino-5-aminouracil | cytosol | 3.1.3.-, 3.1.3.104 | ribZ [NP_388286.2] | -

Genes: ribBA, ribZ, ribC, ribR, ribH, ribE, ribD